Retinol metabolism in Lentilactobacillus parabuchneri DSM 5707 = NBRC 107865
Subsystem of Lactobacillus parabuchneri DSM 5707 = NBRC 107865 (Tjmoutinho/Lactobacillus), a genome-scale metabolic model of Lentilactobacillus parabuchneri DSM 5707 = NBRC 107865. It holds 4 reactions and 6 genes.
The model file names no subsystems; reactions are grouped by the subsystem or pathway that their identifiers have in BiGG, VMH, KEGG or MetaCyc, so a group may be only a fragment of its pathway.

1. Palmitoyl-CoA:retinol O-acyltransferase (rxn01701_c), EC 2.3.1.76
   Palmitoyl-CoA + Retinol <-> CoA + Retinol palmitate  (cytosol)
   Genes: 1423784_._5_._peg_._1908

2. Acyl-CoA:retinol O-acyltransferase (rxn06160_c), EC 2.3.1.76
   Retinol + Acyl-CoA <-> CoA + H+ + Retinyl ester  (cytosol)
   Genes: 1423784_._5_._peg_._1908

3. Retinol:NAD+ oxidoreductase (rxn01530_c), EC 1.1.1.1, 1.1.1.105
   NAD + Retinol <-> NADH + H+ + Retinal  (cytosol)
   Genes: 1423784_._5_._peg_._1629 or 1423784_._5_._peg_._1924 or 1423784_._5_._peg_._262 or 1423784_._5_._peg_._634 or 1423784_._5_._peg_._785

4. Palmitoyl-CoA:retinol O-acyltransferase (rxn11892_c), EC 2.3.1.76
   Palmitoyl-CoA + 11-cis-Retinol <-> CoA + 11-cis-Retinyl palmitate  (cytosol)
   Genes: 1423784_._5_._peg_._1908